# Nitrogen metabolism - Cutibacterium acnes SK137
KEGG pathway pak00910
Organism: Cutibacterium acnes SK137 (Prokaryotes > Bacteria > Actinomycetota > Cutibacterium)
Projected from a reference pathway through KEGG orthologs, so not all of it need apply to this organism.
Class: Metabolism > Energy metabolism

## Denitrification, nitrate => nitrogen (module M00529, partly present)
Step 1: Nitrate <=> Nitrite. Nitrite + Acceptor + H2O <=> Nitrate + Reduced acceptor (R00798, EC 1.7.99.-). Catalysed by nitrate reductase / nitrite oxidoreductase, alpha subunit: HMPREF0675_3557; nitrate reductase / nitrite oxidoreductase, beta subunit: narH (HMPREF0675_3556); nitrate reductase gamma subunit: narI (HMPREF0675_3554).
Step 2: Nitrite => Nitric oxide. Nitric oxide + H2O + Ferricytochrome c <=> Nitrite + Ferrocytochrome c + H+ (R00783, EC 1.7.2.1). Catalysed by nitrite reductase (NO-forming): HMPREF0675_3095. Alternatively: Nitric oxide + H2O + Oxidized azurin <=> Nitrite + Reduced azurin + H+ (R00785, EC 1.7.2.1). Catalysed by nitrite reductase (NO-forming): HMPREF0675_3095.
Step 3: Nitric oxide => Nitrous oxide. 2 Nitric oxide + 2 Ferrocytochrome c + 2 H+ <=> Nitrous oxide + 2 Ferricytochrome c + H2O (R00294, EC 1.7.2.5). Catalysed by nitric oxide reductase subunit B: HMPREF0675_5039.
Step 4: Nitrous oxide => Nitrogen. Reaction R02804. No gene is listed for this step.

## Further reactions
- Nitrate => Nitrite. Nitrate + Hydroquinone <=> Nitrite + Quinone + H2O (R09497, EC 1.7.5.1). Catalysed by nitrate reductase / nitrite oxidoreductase, alpha subunit: HMPREF0675_3557; nitrate reductase / nitrite oxidoreductase, beta subunit: narH; nitrate reductase gamma subunit: narI.
- Carbamoyl phosphate => Carbamate. ATP + Carbamate <=> ADP + Carbamoyl phosphate (R01395, EC 2.7.2.2). Catalysed by carbamate kinase: arcC (HMPREF0675_3646).
- Ammonia => L-Glutamine. ATP + L-Glutamate + Ammonia <=> ADP + Orthophosphate + L-Glutamine (R00253, EC 6.3.1.2). Catalysed by glutamine synthetase: HMPREF0675_3731, glnA (HMPREF0675_3740).
- L-Glutamate <=> Ammonia. L-Glutamate + NAD+ + H2O <=> 2-Oxoglutarate + Ammonia + NADH + H+ (R00243, EC 1.4.1.2). Catalysed by glutamate dehydrogenase: HMPREF0675_4368.
- L-Glutamate <=> Ammonia. L-Glutamate + NADP+ + H2O <=> 2-Oxoglutarate + Ammonia + NADPH + H+ (R00248, EC 1.4.1.13, 1.4.1.4). Catalysed by glutamate dehydrogenase (NADP+): HMPREF0675_4580; glutamate synthase (NADPH) large chain: HMPREF0675_4196; glutamate synthase (NADPH) small chain: HMPREF0675_4197.
- L-Glutamine => L-Glutamate. 2 L-Glutamate + NADP+ <=> L-Glutamine + 2-Oxoglutarate + NADPH + H+ (R00114, EC 1.4.1.13). Catalysed by glutamate synthase (NADPH) large chain: HMPREF0675_4196; glutamate synthase (NADPH) small chain: HMPREF0675_4197.

## Other genes on the map
- HMPREF0675_3559: transporter, major facilitator family protein [K02575]
